AGORA2 Klebsiella pneumoniae subsp pneumoniae WGLW1: Pentose phosphate pathway
Organism: Klebsiella pneumoniae subsp pneumoniae WGLW1
31 reactions and 78 genes.
Reactions are grouped by the subsystem they have in other AGORA2 strains.

1. Deoxyribokinase (DRBK), EC 2.7.1.15
   ATP + 2-deoxy-D-ribose => 2-deoxy-D-ribose 5-phosphate(2-) + ADP + H+  (cytoplasm)
   Genes: WP_004211174.1 or WP_004176178.1 or WP_002886941.1 or HMPREF1305_RS12825 or HMPREF1305_RS25550 or HMPREF1305_RS07885 or HMPREF1305_RS05770

2. 2-Deoxy-D-ribose-5-phosphate acetaldehyde-lyase (DRPAr), EC 4.1.2.4
   2-deoxy-D-ribose 5-phosphate(2-) <=> Acetaldehyde + Glyceraldehyde 3-phosphate  (cytoplasm)
   Genes: HMPREF1305_RS04020 or HMPREF1305_RS12705

3. Transaldolase (TALA), EC 2.2.1.2
   Glyceraldehyde 3-phosphate + Sedoheptulose 7-phosphate <=> D-Erythrose 4-phosphate + D-Fructose 6-phosphate  (cytoplasm)
   Genes: HMPREF1305_RS18650 or HMPREF1305_RS01200 or WP_004177463.1 or HMPREF1305_RS04155 or WP_004174884.1 or WP_004173858.1 or WP_004175750.1 or WP_004174668.1

4. Sedoheptulose 1,7-bisphosphate D-glyceraldehyde-3-phosphate-lyase (FBA3), EC 4.1.2.13
   Sedoheptulose 1,7-bisphosphate <=> Dihydroxyacetone phosphate + D-Erythrose 4-phosphate  (cytoplasm)
   Genes: HMPREF1305_RS21400 or HMPREF1305_RS05765 or HMPREF1305_RS17405

5. Transketolase (TKT2), EC 2.2.1.1
   D-Erythrose 4-phosphate + D-xylulose 5-phosphate(2-) <=> D-Fructose 6-phosphate + Glyceraldehyde 3-phosphate  (cytoplasm)
   Genes: WP_004174438.1 or HMPREF1305_RS18655 or WP_004176924.1 or WP_002895753.1 or WP_004176923.1 or WP_004176778.1 or HMPREF1305_RS21415 or WP_004174882.1 or HMPREF1305_RS08825 or HMPREF1305_RS07695 or HMPREF1305_RS08820 or HMPREF1305_RS07690

6. D-xylulose-5-phosphate:thiamin diphosphate glycolaldehydetransferase (TDPGAT)
   H+ + Thiamine diphosphate + D-xylulose 5-phosphate(2-) <=> alpha,beta-Dihydroxyethyl-ThDP + Glyceraldehyde 3-phosphate  (cytoplasm)
   Genes: WP_004144655.1

7. Transketolase (TKT1), EC 2.2.1.1
   alpha-D-Ribose 5-phosphate + D-xylulose 5-phosphate(2-) <=> Glyceraldehyde 3-phosphate + Sedoheptulose 7-phosphate  (cytoplasm)
   Genes: HMPREF1305_RS21415 or WP_004174882.1 or WP_004176778.1 or WP_004176923.1 or WP_002895753.1 or WP_004176924.1 or HMPREF1305_RS18655 or WP_004174438.1 or HMPREF1305_RS07695 or HMPREF1305_RS08825 or HMPREF1305_RS07690 or HMPREF1305_RS08820

8. ATPSedoheptulose 7-phosphate 1-phosphotransferase (PFK_3), EC 2.7.1.11
   ATP + Sedoheptulose 7-phosphate => ADP + H+ + Sedoheptulose 1,7-bisphosphate  (cytoplasm)
   Genes: HMPREF1305_RS01105

9. 2-Deoxy-D-Ribose 1-Phosphate 1, 5-Phosphomutase Ec:5.4.2.7 (r0570)
   2-Deoxy-D-ribose 1-phosphate <=> 2-deoxy-D-ribose 5-phosphate(2-)  (cytoplasm)
   Genes: HMPREF1305_RS04030 or WP_004151380.1 or HMPREF1305_RS02630

10. D-Glucono-1,5-lactone lactonohydrolase (G15LACH), EC 3.1.1.17
   Gluconolactone + H2O <=> D-gluconate + H+  (cytoplasm)
   Genes: HMPREF1305_RS24755 or WP_044784710.1 or WP_004174805.1

11. gluconate 2-dehydrogenase (acceptor) (AC2DHOR), EC 1.1.99.3
   FAD + D-gluconate => 2-Dehydro-D-gluconate + FADH2  (cytoplasm)
   Genes: HMPREF1305_RS14590 or HMPREF1305_RS14595 or HMPREF1305_RS14585

12. D-gluconate:NAPD oxidoreductase (GLCNOXy), EC 1.1.1.215
   D-gluconate + NADP+ <=> 2-Dehydro-D-gluconate + H+ + NADPH  (cytoplasm)
   Genes: WP_004194026.1 or WP_002908285.1

13. Gluconate dehydratase (GLCND), EC 4.2.1.39
   D-gluconate => 2-Dehydro-3-deoxy-D-gluconate + H2O  (cytoplasm)
   Genes: WP_002917960.1

14. gluconokinase (GNK), EC 2.7.1.12
   ATP + D-gluconate => 6-Phospho-D-gluconate + ADP + H+  (cytoplasm)
   Genes: WP_002920775.1 or HMPREF1305_RS23840 or HMPREF1305_RS23840 or WP_002920775.1

15. 6-phosphogluconate dehydratase (EDD), EC 4.2.1.12
   6-Phospho-D-gluconate => 2-Dehydro-3-deoxy-D-gluconate 6-phosphate + H2O  (cytoplasm)
   Genes: WP_002911425.1 or HMPREF1305_RS15970

16. 2-dehydro-3-deoxy-phosphogluconate aldolase (EDA), EC 4.1.2.14
   2-Dehydro-3-deoxy-D-gluconate 6-phosphate => Glyceraldehyde 3-phosphate + Pyruvate  (cytoplasm)

17. Phosphogluconate Dehydrogenase (GND), EC 1.1.1.351, 1.1.1.44
   6-Phospho-D-gluconate + NADP+ => CO2 + NADPH + D-ribulose 5-phosphate(2-)  (cytoplasm)
   Genes: HMPREF1305_RS17000

18. Ribulose 5-Phosphate 3-Epimerase (RPE), EC 5.1.3.1
   D-ribulose 5-phosphate(2-) <=> D-xylulose 5-phosphate(2-)  (cytoplasm)
   Genes: HMPREF1305_RS12695 or HMPREF1305_RS12915 or HMPREF1305_RS23620 or WP_002920259.1 or HMPREF1305_RS16975 or WP_004175260.1

19. Ribose-5-Phosphate Isomerase (RPI), EC 5.3.1.6
   alpha-D-Ribose 5-phosphate <=> D-ribulose 5-phosphate(2-)  (cytoplasm)
   Genes: HMPREF1305_RS21375 or WP_002916495.1

20. phosphogluconate dehydrogenase, NAD-dependent (GND2)
   6-Phospho-D-gluconate + NAD+ => CO2 + NADH + D-ribulose 5-phosphate(2-)  (cytoplasm)
   Genes: HMPREF1305_RS17000

21. beta-D-Glucose-6-phosphateNADP+ 1-oxoreductase (G6PBDH), EC 1.1.1.49
   beta-D-glucose 6-phosphate + NADP+ <=> 6-phospho-D-glucono-1,5-lactone + H+ + NADPH  (cytoplasm)
   Genes: HMPREF1305_RS15975 or WP_002911427.1

22. 6-Phosphogluconolactonase (PGL), EC 3.1.1.31
   6-phospho-D-glucono-1,5-lactone + H2O => 6-Phospho-D-gluconate + H+  (cytoplasm)
   Genes: WP_002895166.1 or HMPREF1305_RS08565 or WP_002886900.1

23. glucose 6-phosphate dehydrogenase (G6PDH2)
   D-Glucose 6-phosphate + NADP+ => 6-phospho-D-glucono-1,5-lactone + H+ + NADPH  (cytoplasm)
   Genes: HMPREF1305_RS15975 or WP_002911427.1

24. Glucose dehydrogenase (ubiquinone-8 as acceptor), periplasmatic (GLCDepp)
   D-glucose [periplasm] + H2O [periplasm] + Ubiquinone-8 [cytoplasm] => D-gluconate [periplasm] + H+ [periplasm] + Ubiquinol-8 [cytoplasm]

25. ATP:Sedoheptulose 1-Phosphotransferase (HMR_9800), EC 2.7.1.3
   Sedoheptulose + ATP <=> Sedoheptulose 1-phosphate + ADP + H+  (cytoplasm)
   Genes: HMPREF1305_RS01700

26. Phosphopentomutase (PPM), EC 5.4.2.-, 5.4.2.2, 5.4.2.7
   alpha-D-Ribose 1-phosphate <=> alpha-D-Ribose 5-phosphate  (cytoplasm)
   Genes: WP_004151380.1 or HMPREF1305_RS04030 or HMPREF1305_RS02630

27. Phosphoribosylpyrophosphate Synthetase (PRPPS), EC 2.7.6.1
   ATP + alpha-D-Ribose 5-phosphate <=> AMP + H+ + 5-Phospho-alpha-D-ribose 1-diphosphate  (cytoplasm)
   Genes: HMPREF1305_RS15365 or WP_002910407.1 or WP_002915217.1

28. Ribokinase (RBK), EC 2.7.1.15
   ATP + D-ribose => ADP + H+ + alpha-D-Ribose 5-phosphate  (cytoplasm)
   Genes: HMPREF1305_RS05770 or HMPREF1305_RS07885 or HMPREF1305_RS25550 or WP_002886941.1 or HMPREF1305_RS12825 or WP_004176178.1 or WP_004211174.1

29. D-Ribulokinase (RBK_D), EC 2.7.1.47
   ATP + D-ribulose => ADP + H+ + D-ribulose 5-phosphate(2-)  (cytoplasm)
   Genes: HMPREF1305_RS04365 or WP_004177423.1 or WP_004175118.1 or HMPREF1305_RS17395 or WP_004175113.1 or HMPREF1305_RS17415

30. L-ribulokinase (L-ribulose) (RBK_L1), EC 2.7.1.16
   ATP + L-Ribulose => ADP + H+ + L-Ribulose 5-phosphate  (cytoplasm)
   Genes: HMPREF1305_RS04365 or WP_004175118.1 or WP_004177423.1

31. Xylulokinase (XYLK), EC 2.7.1.17
   ATP + D-xylulose => ADP + H+ + D-xylulose 5-phosphate(2-)  (cytoplasm)
   Genes: HMPREF1305_RS17370 or HMPREF1305_RS05355 or HMPREF1305_RS24475 or HMPREF1305_RS12710